Thiamine metabolism in Escherichia coli KTE13
Subsystem of AGORA2 Escherichia coli KTE13, a genome-scale metabolic model of Escherichia coli KTE13, version 2.01. It holds 15 reactions and 22 genes.

reaction | equation | compartment | EC | gene rule | PMID
4-amino-5-hydroxymethyl-2-methylpyrimidine synthetase | 5-amino-1-(5-phospho-D-ribosyl)imidazole + Water → 4-Amino-5-hydroxymethyl-2-methylpyrimidine + glycolaldehyde + 0.5 O2 + hydrogenphosphate | cytosol | - | WAY_RS03160 | -
hydroxymethylpyrimidine kinase (ATP) | 4-Amino-5-hydroxymethyl-2-methylpyrimidine + ATP → 4-Amino-2-methyl-5-phosphomethylpyrimidine + ADP + proton | cytosol | 2.7.1.49 | WAY_RS12725 | -
phosphomethylpyrimidine kinase | 4-Amino-2-methyl-5-phosphomethylpyrimidine + ATP → 2-Methyl-4-amino-5-hydroxymethylpyrimidine diphosphate + ADP | cytosol | 2.7.4.7 | 1169318.3.2172_18.peg | -
thiamine-phosphate diphosphorylase | 2-Methyl-4-amino-5-hydroxymethylpyrimidine diphosphate + 4-Methyl-5-(2-phosphoethyl)-thiazole + proton → Diphosphate + Thiamin monophosphate | cytosol | 2.5.1.3 | WAY_RS03165 | -
Thiamin Phosphatase | Water + Thiamin monophosphate → hydrogenphosphate + Thiamin | cytosol | 3.1.3.1, 3.1.3.100, 3.1.3.2 | - | -
thiamine kinase | ATP + Thiamin → ADP + proton + Thiamin monophosphate | cytosol | 2.7.1.89 | WAY_RS17675 or WP_001116551.1 | -
thiamine-phosphate kinase | ATP + Thiamin monophosphate → ADP + Thiamine diphosphate | cytosol | 2.7.4.16 | WAY_RS21345 or WP_000742089.1 | -
Thiamine-phosphate diphosphorylase | 2-Methyl-4-amino-5-hydroxymethylpyrimidine diphosphate + 4-Methyl-5-[2-(phosphonooxy)ethyl]-1,3-thiazole-2-carboxylate + 2 proton ⇌ Carbon dioxide + Diphosphate + Thiamin monophosphate | cytosol | - | 1169318.3.4212_5.peg | -
thiaminase | Water + Thiamin → 4-Amino-5-hydroxymethyl-2-methylpyrimidine + 4-Methyl-5-(2-hydroxyethyl)-thiazole + proton | cytosol | 3.5.99.2 | WAY_RS19735 or WP_001237072.1 or WP_000766900.1 | -
hydroxyethylthiazole kinase | 4-Methyl-5-(2-hydroxyethyl)-thiazole + ATP → 4-Methyl-5-(2-phosphoethyl)-thiazole + ADP + proton | cytosol | 2.7.1.50 | WAY_RS12720 or WP_001195564.1 | -
4-amino-2-methyl-5-phosphomethylpyrimidine synthetase | 5-amino-1-(5-phospho-D-ribosyl)imidazole + Water + Nicotinamide adenine dinucleotide → 4-Amino-2-methyl-5-phosphomethylpyrimidine + 2 Formate + 3 proton + Nicotinamide adenine dinucleotide - reduced | cytosol | - | - | -
4-amino-2-methyl-5-phosphomethylpyrimidine synthetase | 5-amino-1-(5-phospho-D-ribosyl)imidazole + S-Adenosyl-L-methionine → 4-Amino-2-methyl-5-phosphomethylpyrimidine + carbon monoxide + 5-Deoxyadenosine + Formate + 2 proton + L-methionine | cytosol | - | 1169318.3.4213_16.peg | -
tRNA uracil 4-sulfurtransferase | Adenylyl-[ThiS protein] + S-sulfanylcysteine-[IscS protein] + Nicotinamide adenine dinucleotide phosphate - reduced ⇌ AMP + HS-[IscS protein] + Nicotinamide adenine dinucleotide phosphate + Thiocarboxy-[ThiS protein] | cytosol | - | 1169318.3.334_21.peg | -
Thiazole synthase | 1-deoxy-D-xylulose 5-phosphate + Iminoglycine + Thiocarboxy-[ThiS protein] ⇌ 2-[(2R,5Z)-2-Carboxy-4-methylthiazol-5(2H)-ylidene]ethyl phosphate + 2 Water + proton + [ThiS protein] | cytosol | - | 1169318.3.4209.peg | -
thiazole phosphate synthesis | ATP + L-cysteine + 1-deoxy-D-xylulose 5-phosphate + L-tyrosine → 4-Hydroxy-benzyl alcohol + 4-Methyl-5-(2-phosphoethyl)-thiazole + L-alanine + AMP + Carbon dioxide + Water + proton + Diphosphate | cytosol | - | WAY_RS03170 and unknown gene and WP_000144565.1 and (WAY_RS03175 or WP_001166230.1) and unknown gene and WAY_RS03180 | -